Peptide metabolism in Escherichia coli P0305260 15
Subsystem of AGORA2 Escherichia coli P0305260 15, a genome-scale metabolic model of Escherichia coli P0305260 15, version 2.01. It holds 18 reactions and 8 genes.

1. Hydrolysis of L-alanyl-L-aspartate, EC 3.4.11.23
   L-alanyl-L-aspartate + H2O <=> L-alanine + L-aspartate  (cytosol)
   Genes: ECP030526015_RS00790 or ECP030526015_RS23080 or ECP030526015_RS13015 or ECP030526015_RS05245 or ECP030526015_RS01495 or ECP030526015_RS04700 or ECP030526015_RS13725 or (ECP030526015_RS23380 or ECP030526015_RS04700)

2. Hydrolysis of L-alanyl-L-glutamine, EC 3.4.11.23
   L-alanyl-L-glutamine + H2O <=> L-alanine + L-glutamine  (cytosol)
   Genes: ECP030526015_RS00790 or ECP030526015_RS23080 or ECP030526015_RS13015 or ECP030526015_RS05245 or ECP030526015_RS01495 or ECP030526015_RS04700 or ECP030526015_RS13725 or (ECP030526015_RS04700 or ECP030526015_RS23380)

3. Hydrolysis of L-alanyl-L-glutamate, EC 3.4.11.23
   L-alanyl-L-glutamate + H2O <=> L-alanine + L-glutamate  (cytosol)
   Genes: ECP030526015_RS00790 or ECP030526015_RS23080 or ECP030526015_RS13015 or ECP030526015_RS05245 or ECP030526015_RS01495 or ECP030526015_RS04700 or ECP030526015_RS13725 or (ECP030526015_RS04700 or ECP030526015_RS23380)

4. Hydrolysis of L-alanylglycine, EC 3.4.11.23
   L-alanylglycine + H2O <=> L-alanine + Glycine  (cytosol)
   Genes: ECP030526015_RS00790 or ECP030526015_RS23080 or ECP030526015_RS13015 or ECP030526015_RS05245 or ECP030526015_RS01495 or ECP030526015_RS04700 or ECP030526015_RS13725 or (ECP030526015_RS23380 or ECP030526015_RS04700)

5. Hydrolysis of L-alanyl-L-histidine, EC 3.4.11.23
   L-alanyl-L-histidine + H2O <=> L-alanine + L-histidine  (cytosol)
   Genes: ECP030526015_RS00790 or ECP030526015_RS23080 or ECP030526015_RS13015 or ECP030526015_RS05245 or ECP030526015_RS01495 or ECP030526015_RS04700 or ECP030526015_RS13725 or (ECP030526015_RS04700 or ECP030526015_RS23380)

6. Hydrolysis of L-alanyl-L-leucine, EC 3.4.11.23
   L-alanyl-L-leucine + H2O <=> L-alanine + L-leucine  (cytosol)
   Genes: ECP030526015_RS00790 or ECP030526015_RS23080 or ECP030526015_RS13015 or ECP030526015_RS05245 or ECP030526015_RS01495 or ECP030526015_RS04700 or ECP030526015_RS13725 or (ECP030526015_RS23380 or ECP030526015_RS04700)

7. Hydrolysis of L-alanyl-L-threonine, EC 3.4.11.23
   L-alanyl-L-threonine + H2O <=> L-alanine + L-threonine  (cytosol)
   Genes: ECP030526015_RS00790 or ECP030526015_RS23080 or ECP030526015_RS13015 or ECP030526015_RS05245 or ECP030526015_RS01495 or ECP030526015_RS04700 or ECP030526015_RS13725 or (ECP030526015_RS04700 or ECP030526015_RS23380)

8. Hydrolysis of L-methionyl-L-alanine, EC 3.4.11.23
   H2O + L-methionyl-L-alanine <=> L-alanine + L-methionine  (cytosol)
   Genes: ECP030526015_RS00790 or ECP030526015_RS23080 or ECP030526015_RS13015 or ECP030526015_RS05245 or ECP030526015_RS01495 or ECP030526015_RS04700 or ECP030526015_RS13725 or (ECP030526015_RS23380 or ECP030526015_RS04700)

9. Hydrolysis of Glycyl-L-methionine, EC 3.4.11.23
   Glycyl-L-methionine + H2O <=> Glycine + L-methionine  (cytosol)
   Genes: ECP030526015_RS00790 or ECP030526015_RS23080 or ECP030526015_RS13015 or ECP030526015_RS05245 or ECP030526015_RS01495 or ECP030526015_RS04700 or ECP030526015_RS13725 or (ECP030526015_RS04700 or ECP030526015_RS23380)

10. Hydrolysis of Glycyl-L-asparagine, EC 3.4.11.23
   Glycyl-L-asparagine + H2O <=> L-asparagine + Glycine  (cytosol)
   Genes: ECP030526015_RS00790 or ECP030526015_RS23080 or ECP030526015_RS13015 or ECP030526015_RS05245 or ECP030526015_RS01495 or ECP030526015_RS04700 or ECP030526015_RS13725 or (ECP030526015_RS23380 or ECP030526015_RS04700)

11. Hydrolysis of Glycyl-L-aspartate, EC 3.4.11.23
   Glycyl-L-aspartate + H2O <=> L-aspartate + Glycine  (cytosol)
   Genes: ECP030526015_RS00790 or ECP030526015_RS23080 or ECP030526015_RS13015 or ECP030526015_RS05245 or ECP030526015_RS01495 or ECP030526015_RS04700 or ECP030526015_RS13725 or (ECP030526015_RS23380 or ECP030526015_RS04700)

12. Hydrolysis of Glycyl-L-glutamine, EC 3.4.11.23
   Glycyl-L-glutamine + H2O <=> L-glutamine + Glycine  (cytosol)
   Genes: ECP030526015_RS00790 or ECP030526015_RS23080 or ECP030526015_RS13015 or ECP030526015_RS05245 or ECP030526015_RS01495 or ECP030526015_RS04700 or ECP030526015_RS13725 or (ECP030526015_RS23380 or ECP030526015_RS04700)

13. Hydrolysis of Glycyl-L-glutamate, EC 3.4.11.23
   Glycyl-L-glutamate + H2O <=> L-glutamate + Glycine  (cytosol)
   Genes: ECP030526015_RS00790 or ECP030526015_RS23080 or ECP030526015_RS13015 or ECP030526015_RS05245 or ECP030526015_RS01495 or ECP030526015_RS04700 or ECP030526015_RS13725 or (ECP030526015_RS04700 or ECP030526015_RS23380)

14. Hydrolysis of Glycylleucine, EC 3.4.11.2
   Glycylleucine + H2O <=> Glycine + L-leucine  (cytosol)
   Genes: ECP030526015_RS00790 or ECP030526015_RS23080 or ECP030526015_RS13015 or ECP030526015_RS05245 or ECP030526015_RS01495 or ECP030526015_RS04700 or ECP030526015_RS13725 or (ECP030526015_RS04700 or ECP030526015_RS23380)

15. Hydrolysis of Glycylphenylalanine, EC 3.4.11.2
   Glycylphenylalanine + H2O <=> Glycine + L-phenylalanine  (cytosol)
   Genes: ECP030526015_RS00790 or ECP030526015_RS23080 or ECP030526015_RS13015 or ECP030526015_RS05245 or ECP030526015_RS01495 or ECP030526015_RS04700 or ECP030526015_RS13725 or (ECP030526015_RS04700 or ECP030526015_RS23380)

16. Hydrolysis of Prolylglycine, EC 3.4.13.18
   Glycylproline + H2O <=> Glycine + L-proline  (cytosol)
   Genes: ECP030526015_RS00790 or ECP030526015_RS23080 or ECP030526015_RS13015 or ECP030526015_RS05245 or ECP030526015_RS01495 or ECP030526015_RS04700 or ECP030526015_RS13725 or (ECP030526015_RS23380 or ECP030526015_RS04700)

17. Hydrolysis of Glycyl-L-tyrosine, EC 3.4.11.23
   Glycyl-L-tyrosine + H2O <=> Glycine + L-tyrosine  (cytosol)
   Genes: ECP030526015_RS00790 or ECP030526015_RS23080 or ECP030526015_RS13015 or ECP030526015_RS05245 or ECP030526015_RS01495 or ECP030526015_RS04700 or ECP030526015_RS13725 or (ECP030526015_RS04700 or ECP030526015_RS23380)

18. Gly-Cys aminopeptidase
   Gly-Cys + H2O => L-cysteine + Glycine  (cytosol)
   Genes: ECP030526015_RS00790 or ECP030526015_RS23080 or ECP030526015_RS13015 or ECP030526015_RS05245 or ECP030526015_RS01495 or ECP030526015_RS04700 or ECP030526015_RS13725 or (ECP030526015_RS04700 or ECP030526015_RS23380)

Genes: ECP030526015_RS00790, ECP030526015_RS23080, ECP030526015_RS13015, ECP030526015_RS05245, ECP030526015_RS01495, ECP030526015_RS04700, ECP030526015_RS13725, ECP030526015_RS23380